Glutathione metabolism in Pseudomonas stutzeri KOS6
Subsystem of AGORA2 Pseudomonas stutzeri KOS6, a genome-scale metabolic model of Pseudomonas stutzeri KOS6, version 2.01. It holds 8 reactions and 11 genes.
Reactions are grouped by the subsystem they have in other AGORA2 strains.

reaction | equation | compartment | EC | gene rule | PMID
(5-Glutamyl)-peptide:amino-acid 5-glutamyltransferase | L-3-Cyanoalanine + L-glutamate + H+ <-> gamma-Glutamyl-beta-cyanoalanine + H2O | cytoplasm | 2.3.2.2 | B597_RS31685 | -
(5-Glutamyl)-peptide:amino-acid 5-glutamyltransferase | L-3-Cyanoalanine + L-glutamate + 2 H+ -> gamma-Glutamyl-3-aminopropiononitrile + CO2 + H2O | cytoplasm | 2.3.2.2 | B597_RS31685 | -
Alanyl Aminopeptidase (Cys-Gly) | L-cysteinylglycine + H2O -> L-cysteine + Glycine | cytoplasm | 3.4.11.1, 3.4.11.2, 3.4.11.23, 3.4.13.-, 3.4.13.18 | B597_RS44715 or B597_RS26720 or B597_RS27735 or B597_RS23950 | -
Gamma-Glutamylcysteine Synthetase | ATP + L-cysteine + L-glutamate -> ADP + gamma-L-Glutamyl-L-cysteine + H+ + phosphate | cytoplasm | 6.3.2.2 | B597_RS34670 | -
Glutathione Synthetase | ATP + gamma-L-Glutamyl-L-cysteine + Glycine -> ADP + Reduced glutathione + H+ + phosphate | cytoplasm | 6.3.2.3 | B597_RS31465 | -
Glutathione Peroxidase | 2 Reduced glutathione + Hydrogen peroxide -> Oxidized glutathione + 2 H2O | cytoplasm | 1.11.1.9 | B597_RS25030 or B597_RS43850 or B597_RS42155 | -
glutathione disulfide reductase | 2 Reduced glutathione + NADP+ <-> Oxidized glutathione + H+ + NADPH | cytoplasm | 1.8.1.7 | B597_RS37755 | -
Gamma-glutamyltransferase | L-cysteinylglycine + L-glutamate -> Reduced glutathione + H2O | cytoplasm | 2.3.2.2 | B597_RS31685 | -

Genes: B597_RS31685, B597_RS44715, B597_RS26720, B597_RS27735, B597_RS23950, B597_RS34670, B597_RS25030, B597_RS43850, B597_RS42155, B597_RS37755, B597_RS31465